Phosphonate and phosphinate metabolism in [Clostridium] citroniae (metagenomic species pangenome msp_0713)
Subsystem of Gut microbiome atlas model msp_0713, a genome-scale metabolic model of [Clostridium] citroniae (metagenomic species pangenome msp_0713). It holds 3 reactions.
The model file names no subsystems; reactions are grouped by the subsystem or pathway that their identifiers have in BiGG, VMH, KEGG or MetaCyc, so a group may be only a fragment of its pathway.

reaction | equation | compartment | EC | gene rule | PMID
rxn00462: Phosphoenolpyruvate 2,3-phosphonomutase | Phosphoenolpyruvate -> H+ + 3-Phosphonopyruvate | cytosol | 5.4.2.9 | - | -
rxn02845: 3-phosphonopyruvate carboxy-lyase | H+ + 3-Phosphonopyruvate -> CO2 + Phosphonoacetaldehyde | cytosol | 4.1.1.82 | - | -
rxn02900: (2-Aminoethyl)phosphonate:pyruvate aminotransferase | Pyruvate + Ciliatine <-> L-Alanine + Phosphonoacetaldehyde | cytosol | 2.6.1.37 | - | -